SRR9220240.asm1 (Gibbons-Lab/2021_microbiome_course_data): Folate biosynthesis
Organism: an organism or community that the file does not name
5 reactions and 5 genes.
The model file names no subsystems; reactions are grouped by the subsystem or pathway that their identifiers have in BiGG, VMH, KEGG or MetaCyc, so a group may be only a fragment of its pathway.

1. Dihydrofolate:NAD+ oxidoreductase, EC 1.5.1.3
   Folate + H+ + Nicotinamide adenine dinucleotide - reduced -> 7,8-Dihydrofolate + Nicotinamide adenine dinucleotide  (cytosol)
   Genes: k141_1250_170 or k141_1278_75

2. Dihydroneopterin aldolase
   Dihydroneopterin -> 2 Amino 4 hydroxy 6 hydroxymethyl 7 8 dihydropteridine + Glycolaldehyde  (cytosol)
   Genes: k141_1250_446 or k141_1278_165

3. Dihydropteroate synthase
   2 Amino 4 hydroxy 6 hydroxymethyl 7 8 dihydropteridine + 4-Aminobenzoate -> Dihydropteroate + H2O  (cytosol)
   Genes: k141_1856_91

4. 5,6,7,8-Tetrahydrofolate:NAD+ oxidoreductase, EC 1.5.1.3
   Folate + 2 H+ + 2 Nicotinamide adenine dinucleotide - reduced -> 2 Nicotinamide adenine dinucleotide + 5,6,7,8-Tetrahydrofolate  (cytosol)
   Genes: k141_1250_170 or k141_1278_75

5. 5,6,7,8-Tetrahydrofolate:NADP+ oxidoreductase, EC 1.5.1.3
   Folate + 2 H+ + 2 Nicotinamide adenine dinucleotide phosphate - reduced -> 2 Nicotinamide adenine dinucleotide phosphate + 5,6,7,8-Tetrahydrofolate  (cytosol)
   Genes: k141_1250_170 or k141_1278_75

Genes: k141_1250_170, k141_1278_75, k141_1250_446, k141_1278_165, k141_1856_91